One subsystem of GCF_000154205.1_ASM15420v1_genomic (zimmmermann-kogadeeva-group/GEMsembler), a genome-scale metabolic model of an organism or community that the file does not name: 6 reactions and 2 genes.

1. UDPglucose 4-epimerase, EC 5.1.3.2
   UDP-glucose ⇌ UDP-galactose  (cytosol)
   Genes: NZ_DS362246.1_88607_87609

2. UDP-N-acetyl-D-glucosamine 4-epimerase, EC 5.1.3.7
   UDP-N-acetylglucosamine ⇌ UDP-N-acetyl-D-galactosamine  (cytosol)
   Genes: NZ_DS362246.1_88607_87609

3. ATP:D-galactose 1-phosphotransferase, EC 2.7.1.6
   ATP + Galactose → H+ + ADP + D-Galactose 1-phosphate  (cytosol)
   Genes: NZ_DS362241.1_15343_16284

4. dTDPglucose 4-epimerase, EC 5.1.3.2
   dTDPglucose ⇌ dTDP-galactose  (cytosol)
   Genes: NZ_DS362246.1_88607_87609

5. ATP:D-galactose 1-phosphotransferase, EC 2.7.1.6
   ATP + beta D-Galactose → H+ + ADP + D-Galactose 1-phosphate  (cytosol)
   Genes: NZ_DS362241.1_15343_16284

6. ATP:D-galactose 1-phosphotransferase, EC 2.7.1.6
   ATP + alpha-D-Galactose → H+ + ADP + D-Galactose 1-phosphate  (cytosol)
   Genes: NZ_DS362241.1_15343_16284

Subsystem: D-galactose detoxification